A KEGG organism pathway
Organism: Francisella tularensis subsp. holarctica 425 (Prokaryotes > Bacteria > other Gammaproteobacteria > Francisella)
The steps and any description are KEGG's general ones. This genome's genes are matched to them by orthology.

Reaction sequence 1:
1) Pantothenate => D-4'-Phosphopantothenate. ATP + Pantothenate <=> ADP + D-4'-Phosphopantothenate (R03018, EC 2.7.1.33). Catalysed by type III pantothenate kinase: coaX (CH68_725), coaX (CH68_1801).
2) D-4'-Phosphopantothenate => (R)-4'-Phosphopantothenoyl-L-cysteine. CTP + D-4'-Phosphopantothenate + L-Cysteine <=> CMP + Diphosphate + (R)-4'-Phosphopantothenoyl-L-cysteine (R04231, EC 6.3.2.5). Catalysed by phosphopantothenoylcysteine decarboxylase / phosphopantothenate---cysteine ligase: coaBC (CH68_872).
3) (R)-4'-Phosphopantothenoyl-L-cysteine => Pantetheine 4'-phosphate. (R)-4'-Phosphopantothenoyl-L-cysteine <=> Pantetheine 4'-phosphate + CO2 (R03269, EC 4.1.1.36). Catalysed by phosphopantothenoylcysteine decarboxylase / phosphopantothenate---cysteine ligase: coaBC.
4) Pantetheine 4'-phosphate <=> Dephospho-CoA. ATP + Pantetheine 4'-phosphate <=> Diphosphate + Dephospho-CoA (R03035, EC 2.7.7.3). Catalysed by pantetheine-phosphate adenylyltransferase: coaD (CH68_1437).
5) Dephospho-CoA => CoA. ATP + Dephospho-CoA <=> ADP + CoA (R00130, EC 2.7.1.24). Catalysed by dephospho-CoA kinase: coaE (CH68_327).

Reaction sequence 2:
1) L-Valine <=> 3-Methyl-2-oxobutanoic acid. L-Valine + 2-Oxoglutarate <=> 3-Methyl-2-oxobutanoic acid + L-Glutamate (R01214, EC 2.6.1.42). Catalysed by branched-chain amino acid aminotransferase: ilvE (CH68_132).
2) 3-Methyl-2-oxobutanoic acid => 2-Dehydropantoate. 5,10-Methylenetetrahydrofolate + 3-Methyl-2-oxobutanoic acid + H2O <=> Tetrahydrofolate + 2-Dehydropantoate (R01226, EC 2.1.2.11). Catalysed by 3-methyl-2-oxobutanoate hydroxymethyltransferase: panB (CH68_728).
3) 2-Dehydropantoate <=> (R)-Pantoate. (R)-Pantoate + NADP+ <=> 2-Dehydropantoate + NADPH + H+ (R02472, EC 1.1.1.169). Catalysed by 2-dehydropantoate 2-reductase: CH68_729.
4) New starting compound: L-Aspartate => beta-Alanine. L-Aspartate <=> beta-Alanine + CO2 (R00489, EC 4.1.1.11). Catalysed by aspartate 1-decarboxylase: panD (CH68_726).
5) (R)-Pantoate + beta-Alanine => Pantothenate. ATP + (R)-Pantoate + beta-Alanine <=> AMP + Diphosphate + Pantothenate (R02473, EC 6.3.2.1). Catalysed by pantoate--beta-alanine ligase: panC (CH68_727).

Further reactions:
CoA + Apo-[acyl-carrier protein] => Acyl-carrier protein + Adenosine 3',5'-bisphosphate. CoA + Apo-[acyl-carrier protein] <=> Adenosine 3',5'-bisphosphate + Acyl-carrier protein (R01625, EC 2.7.8.-). Catalysed by 4'-phosphopantetheinyl transferase: CH68_2019.
Pyruvate => (S)-2-Acetolactate. (S)-2-Acetolactate + CO2 <=> 2 Pyruvate (R00226, EC 2.2.1.6). Catalysed by acetolactate synthase I/II/III large subunit: CH68_982; acetolactate synthase I/III small subunit: CH68_984.
(S)-2-Acetolactate => (R)-2,3-Dihydroxy-3-methylbutanoate. (R)-2,3-Dihydroxy-3-methylbutanoate + NADP+ <=> (S)-2-Acetolactate + NADPH + H+ (R04439, EC 1.1.1.86). Catalysed by ketol-acid reductoisomerase: ilvC (CH68_985).
(R)-2,3-Dihydroxy-3-methylbutanoate => 3-Methyl-2-oxobutanoic acid. (R)-2,3-Dihydroxy-3-methylbutanoate <=> 3-Methyl-2-oxobutanoic acid + H2O (R04441, EC 4.2.1.9). Catalysed by dihydroxy-acid dehydratase: CH68_981.
Pantetheine => Pantetheine 4'-phosphate. ATP + Pantetheine <=> ADP + Pantetheine 4'-phosphate (R02971, EC 2.7.1.33). Catalysed by type III pantothenate kinase: coaX.
N-((R)-Pantothenoyl)-L-cysteine => (R)-4'-Phosphopantothenoyl-L-cysteine. ATP + N-((R)-Pantothenoyl)-L-cysteine <=> ADP + (R)-4'-Phosphopantothenoyl-L-cysteine (R04391, EC 2.7.1.33). Catalysed by type III pantothenate kinase: coaX.

Name of this pathway: Pantothenate and CoA biosynthesis - Francisella tularensis subsp. holarctica 425
KEGG pathway ftz00770
Class: Metabolism > Metabolism of cofactors and vitamins

Modules complete in this genome:
Valine/isoleucine biosynthesis, pyruvate => valine / 2-oxobutanoate => isoleucine (M00019)
Coenzyme A biosynthesis, pantothenate => CoA (M00120)
